One subsystem of AGORA2 Acinetobacter baumannii MDR TJ, a genome-scale metabolic model of Acinetobacter baumannii MDR TJ, version 2.01: 182 reactions and 23 genes (part 1 of 2).

1. 14-methyl-hexa-decanoyl-ACP[acyl-carrier-protein] transferase, EC 2.3.1.180
   14-methyl-hexa-decanoyl-ACP + CoA ⇌ acyl carrier protein + fa12coa,Anteiso-C17:0 CoA Anteisoheptadecanoyl-CoA  (cytosol)
   Genes: ABTJ_RS11060 or ABTJ_RS14785

2. 2-methylbutanoyl-CoA[acyl-carrier-protein] transferase, EC 2.3.1.180
   2-methylbutanoyl-CoA(4-) + acyl carrier protein ⇌ 2-methylbutanoyl-ACP,2-methylbutyryl-ACP + CoA  (cytosol)
   Genes: ABTJ_RS14785 or ABTJ_RS11060

3. 12-methyl-tetra-decanoyl-ACP[acyl-carrier-protein] transferase, EC 2.3.1.180
   12-methyl-tetra-decanoyl-ACP + CoA ⇌ acyl carrier protein + fa4coa,Anteiso-C15:0 CoA Anteisopentadecanoyl-CoA  (cytosol)
   Genes: ABTJ_RS11060 or ABTJ_RS14785

4. 2-methylpropionyl-CoA[acyl-carrier-protein] transferase, EC 2.3.1.180
   acyl carrier protein + isobutyryl-CoA(4-) ⇌ 2-methylpropionyl-ACP,isobutyryl-ACP + CoA  (cytosol)
   Genes: ABTJ_RS11060 or ABTJ_RS14785

5. 14-methyl-pentadecanoyl-ACP[acyl-carrier-protein] transferase, EC 2.3.1.180
   14-methyl-pentadecanoyl-ACP + CoA ⇌ acyl carrier protein + fa6coa,Iso-C16:0 CoA Isohexadecanoyl-CoA  (cytosol)
   Genes: ABTJ_RS14785 or ABTJ_RS11060

6. 15-methyl-hexa-decanoyl-ACP[acyl-carrier-protein] transferase, EC 2.3.1.180
   15-methyl-hexa-decanoyl-ACP + CoA ⇌ acyl carrier protein + fa11coa, Iso-C17:0 CoA Isoheptadecanoyl-CoA  (cytosol)
   Genes: ABTJ_RS11060 or ABTJ_RS14785

7. 13-methyl-tetra-decanoyl-ACP[acyl-carrier-protein] transferase, EC 2.3.1.180
   13-methyl-tetra-decanoyl-ACP + CoA ⇌ acyl carrier protein + fa3coa,Iso-C15:0 CoA Isopentadecanoyl-CoA  (cytosol)
   Genes: ABTJ_RS11060 or ABTJ_RS14785

8. 12-methyl-tridecanoyl-ACP[acyl-carrier-protein] transferase, EC 2.3.1.180
   12-methyl-tridecanoyl-ACP + CoA ⇌ acyl carrier protein + fa1coa,Iso-C14:0 CoA Isotetradecanoyl-CoA  (cytosol)
   Genes: ABTJ_RS14785 or ABTJ_RS11060

9. 3-methylbutanoyl-CoA[acyl-carrier-protein] transferase, EC 2.3.1.180
   acyl carrier protein + Isovaleryl-CoA ⇌ 3-methylbutanoyl-ACP,isovaleryl-ACP + CoA  (cytosol)
   Genes: ABTJ_RS14785 or ABTJ_RS11060

10. hexadecanoyl-ACP[acyl-carrier-protein] transferase, EC 2.3.1.180
   CoA + Palmitoyl-ACP (n-C16:0ACP) ⇌ acyl carrier protein + Palmitoyl-CoA (n-C16:0CoA)  (cytosol)
   Genes: ABTJ_RS11060 or ABTJ_RS14785

11. stearyl-ACP[acyl-carrier-protein] transferase, EC 2.3.1.180
   CoA + Octadecanoyl-ACP (n-C18:0ACP) ⇌ acyl carrier protein + Stearoyl-CoA (n-C18:0CoA)  (cytosol)
   Genes: ABTJ_RS11060 or ABTJ_RS14785

12. tetradecanoyl-ACP[acyl-carrier-protein] transferase, EC 2.3.1.180
   CoA + Myristoyl-ACP (n-C14:0ACP) ⇌ acyl carrier protein + Tetradecanoyl-CoA (n-C14:0CoA)  (cytosol)
   Genes: ABTJ_RS11060 or ABTJ_RS14785

13. myristoyl-1-acylglycerol-3-phosphate O-acyltransferase, EC 2.3.1.51
   1-tetradecanoyl-sn-glycerol 3-phosphate + Tetradecanoyl-CoA (n-C14:0CoA) → CoA + 1,2-ditetradecanoyl-sn-glycerol 3-phosphate  (cytosol)
   Genes: ABTJ_RS03485 or ABTJ_RS02505

14. CDP-diacylglycerol synthetase (n-C14:0), EC 2.7.7.41
   CTP + H+ + 1,2-ditetradecanoyl-sn-glycerol 3-phosphate → CDP-1,2-ditetradecanoylglycerol + Diphosphate  (cytosol)
   Genes: ABTJ_RS07945

15. Phosphatidylglycerol synthase (n-C14:0), EC 2.7.8.5
   CDP-1,2-ditetradecanoylglycerol + Glycerol 3-phosphate → CMP + H+ + Phosphatidylglycerophosphate (ditetradecanoyl, n-C14:0)  (cytosol)
   Genes: ABTJ_RS17115

16. phosphatidylglycerol phosphate phosphatase (n-C14:0), EC 3.1.3.27
   H2O + Phosphatidylglycerophosphate (ditetradecanoyl, n-C14:0) → Phosphatidylglycerol (ditetradecanoyl, n-C14:0) + phosphate  (cytosol)
   Genes: ABTJ_RS00430

17. myristoyl-cardiolipin synthase, EC 2.7.8.-
   2 Phosphatidylglycerol (ditetradecanoyl, n-C14:0) ⇌ cardiolipin (tetratetradecanoyl, n-C14:0) + Glycerol  (cytosol)
   Genes: ABTJ_RS02510 or ABTJ_RS09365

18. palmitoyl-cardiolipin synthase, EC 2.7.8.-
   2 Phosphatidylglycerol (dihexadecanoyl, n-C16:0) ⇌ cardiolipin (tetrahexadecanoyl, n-C16:0) + Glycerol  (cytosol)
   Genes: ABTJ_RS02510 or ABTJ_RS09365

19. stearoyl-cardiolipin synthase, EC 2.7.8.-
   2 Phosphatidylglycerol (dioctadecanoyl, n-C18:0) ⇌ cardiolipin (tetraoctadecanoyl, n-C18:0) + Glycerol  (cytosol)
   Genes: ABTJ_RS02510 or ABTJ_RS09365

20. anteisopentadecanoyl-cardiolipin synthase, EC 2.7.8.-
   2 Phosphatidylglycerol (12-methyl-tetradecanoyl, anteiso-C15) ⇌ cardiolipin (12-methyl-tetradecanoyl, anteiso-C15) + Glycerol  (cytosol)
   Genes: ABTJ_RS02510 or ABTJ_RS09365

21. anteisoheptadecanoyl-cardiolipin synthase, EC 2.7.8.-
   2 Phosphatidylglycerol (14-methyl-hexadecanoyl, anteiso-C17) ⇌ cardiolipin (14-methyl-hexadecanoyl, anteiso-C17) + Glycerol  (cytosol)
   Genes: ABTJ_RS09365 or ABTJ_RS02510

22. isotetradecanoyl-cardiolipin synthase, EC 2.7.8.-
   2 Phosphatidylglycerol (12-methyltridecanoyl, iso-C14) ⇌ cardiolipin (12-methyl-tridecanoyl, iso-C14) + Glycerol  (cytosol)
   Genes: ABTJ_RS02510 or ABTJ_RS09365

23. isopentadecanoyl-cardiolipin synthase, EC 2.7.8.-
   2 Phosphatidylglycerol (13-methyltetradecanoyl, iso-C15) ⇌ cardiolipin (13-methyl-tetradecanoyl, iso-C15) + Glycerol  (cytosol)
   Genes: ABTJ_RS09365 or ABTJ_RS02510

24. isohexadecanoyl-cardiolipin synthase, EC 2.7.8.-
   2 Phosphatidylglycerol (14-methylpentadecanoyl, iso-C16) ⇌ cardiolipin (14-methyl-pentadecanoyl, iso-C16) + Glycerol  (cytosol)
   Genes: ABTJ_RS02510 or ABTJ_RS09365

25. isoheptadecanoyl-cardiolipin synthase, EC 2.7.8.-
   2 Phosphatidylglycerol (15-methyl-hexadecanoyl, iso-C17) ⇌ cardiolipin (15-methyl-hexadecanoyl, iso-C17) + Glycerol  (cytosol)
   Genes: ABTJ_RS02510 or ABTJ_RS09365

26. Glycerol Kinase, EC 2.7.1.30
   ATP + Glycerol → ADP + Glycerol 3-phosphate + H+  (cytosol)
   Genes: ABTJ_RS03945

27. glycerol-3-phosphate acyltransferase (C12:0), EC 2.3.1.15
   Dodecanoyl-ACP (n-C12:0ACP) + Glycerol 3-phosphate → 1-acyl-sn-glycerol 3-phosphate(2-) + acyl carrier protein  (cytosol)
   Genes: ABTJ_RS01980

28. 1-tetradecanoyl-sn-glycerol 3-phosphate O-acyltransferase (n-C12:0), EC 2.3.1.51
   1-acyl-sn-glycerol 3-phosphate(2-) + Dodecanoyl-ACP (n-C12:0ACP) → acyl carrier protein + 1,2-didodecanoyl-sn-glycerol 3-phosphate  (cytosol)
   Genes: ABTJ_RS02505 or ABTJ_RS03485

29. CDP-diacylglycerol synthetase (n-C12:0), EC 2.7.7.41
   CTP + H+ + 1,2-didodecanoyl-sn-glycerol 3-phosphate → CDP-1,2-didodecanoylglycerol + Diphosphate  (cytosol)
   Genes: ABTJ_RS07945

30. Phosphatidylglycerol synthase (n-C12:0), EC 2.7.8.5
   CDP-1,2-didodecanoylglycerol + Glycerol 3-phosphate → CMP + H+ + Phosphatidylglycerophosphate (didodecanoyl, n-C12:0)  (cytosol)
   Genes: ABTJ_RS17115

31. phosphatidylglycerol phosphate phosphatase (n-C14:0), EC 3.1.3.27
   H2O + Phosphatidylglycerophosphate (didodecanoyl, n-C12:0) → Phosphatidylglycerol (didodecanoyl, n-C12:0) + phosphate  (cytosol)
   Genes: ABTJ_RS00430

32. Phosphatidylserine syntase (n-C12:0), EC 2.7.8.8
   CDP-1,2-didodecanoylglycerol + L-serine → CMP + H+ + phosphatidylserine (didodecanoyl, n-C12:0)  (cytosol)
   Genes: ABTJ_RS02360

33. Phosphatidylserine decarboxylase (n-C12:0), EC 4.1.1.65
   H+ + phosphatidylserine (didodecanoyl, n-C12:0) → CO2 + phosphatidylethanolamine (didodecanoyl, n-C12:0)  (cytosol)
   Genes: ABTJ_RS00490

34. Lysophospholipase L1 (2-acylglycerophosphotidate, n-C12:0), EC 3.1.1.5
   1-acyl-sn-glycerol 3-phosphate(2-) + H2O → laurate + Glycerol 3-phosphate + H+  (cytosol)
   Genes: ABTJ_RS05940 or ABTJ_RS07115 or ABTJ_RS07395 or ABTJ_RS05730

35. glycerol-3-phosphate acyltransferase (C14:0), EC 2.3.1.15
   Glycerol 3-phosphate + Myristoyl-ACP (n-C14:0ACP) → 1-tetradecanoyl-sn-glycerol 3-phosphate + acyl carrier protein  (cytosol)
   Genes: ABTJ_RS01980

36. 1-tetradecanoyl-sn-glycerol 3-phosphate O-acyltransferase (n-C14:0), EC 2.3.1.51
   1-tetradecanoyl-sn-glycerol 3-phosphate + Myristoyl-ACP (n-C14:0ACP) → acyl carrier protein + 1,2-ditetradecanoyl-sn-glycerol 3-phosphate  (cytosol)
   Genes: ABTJ_RS02505 or ABTJ_RS03485

37. Lysophospholipase L1 (2-acylglycerophosphotidate, n-C14:0), EC 3.1.1.5
   1-tetradecanoyl-sn-glycerol 3-phosphate + H2O → Glycerol 3-phosphate + H+ + tetradecanoate (n-C14:0)  (cytosol)
   Genes: ABTJ_RS05940 or ABTJ_RS07395 or ABTJ_RS07115 or ABTJ_RS05730

38. glycerol-3-phosphate acyltransferase (C14:1), EC 2.3.1.15
   Glycerol 3-phosphate + cis-tetradec-7-enoyl-[acyl-carrier protein] (n-C14:1) → 1-tetradec-7-enoyl-sn-glycerol 3-phosphate + acyl carrier protein  (cytosol)
   Genes: ABTJ_RS01980

39. 1-tetradec-7-enoyl-sn-glycerol 3-phosphate O-acyltransferase (n-C14:1), EC 2.3.1.51
   1-tetradec-7-enoyl-sn-glycerol 3-phosphate + cis-tetradec-7-enoyl-[acyl-carrier protein] (n-C14:1) → acyl carrier protein + 1,2-ditetradec-7-enoyl-sn-glycerol 3-phosphate  (cytosol)
   Genes: ABTJ_RS02505 or ABTJ_RS03485

40. CDP-diacylglycerol synthetase (n-C14:1), EC 2.7.7.41
   CTP + H+ + 1,2-ditetradec-7-enoyl-sn-glycerol 3-phosphate → CDP-1,2-ditetradec-7-enoylglycerol + Diphosphate  (cytosol)
   Genes: ABTJ_RS07945

41. Phosphatidylglycerol synthase (n-C14:1), EC 2.7.8.5
   CDP-1,2-ditetradec-7-enoylglycerol + Glycerol 3-phosphate → CMP + H+ + Phosphatidylglycerophosphate (ditetradec-7-enoyl, n-C14:1)  (cytosol)
   Genes: ABTJ_RS17115

42. phosphatidylglycerol phosphate phosphatase (n-C14:1), EC 3.1.3.27
   H2O + Phosphatidylglycerophosphate (ditetradec-7-enoyl, n-C14:1) → Phosphatidylglycerol (ditetradec-7-enoyl, n-C14:1) + phosphate  (cytosol)
   Genes: ABTJ_RS00430

43. Phosphatidylserine syntase (n-C14:1), EC 2.7.8.8
   CDP-1,2-ditetradec-7-enoylglycerol + L-serine → CMP + H+ + phosphatidylserine (ditetradec-7-enoyl, n-C14:1)  (cytosol)
   Genes: ABTJ_RS02360

44. Phosphatidylserine decarboxylase (n-C14:1), EC 4.1.1.65
   H+ + phosphatidylserine (ditetradec-7-enoyl, n-C14:1) → CO2 + phosphatidylethanolamine (ditetradec-7-enoyl, n-C14:1)  (cytosol)
   Genes: ABTJ_RS00490

45. Lysophospholipase L1 (2-acylglycerophosphotidate, n-C14:1), EC 3.1.1.5
   1-tetradec-7-enoyl-sn-glycerol 3-phosphate + H2O → Glycerol 3-phosphate + H+ + tetradecenoate (n-C14:1)  (cytosol)
   Genes: ABTJ_RS05940 or ABTJ_RS07115 or ABTJ_RS07395 or ABTJ_RS05730

46. glycerol-3-phosphate acyltransferase (C16:0), EC 2.3.1.15
   Glycerol 3-phosphate + Palmitoyl-ACP (n-C16:0ACP) → 1-hexadecanoyl-sn-glycerol 3-phosphate + acyl carrier protein  (cytosol)
   Genes: ABTJ_RS01980

47. palmitoyl-1-acylglycerol-3-phosphate O-acyltransferase, EC 2.3.1.51
   1-hexadecanoyl-sn-glycerol 3-phosphate + Palmitoyl-CoA (n-C16:0CoA) → CoA + 1,2-dihexadecanoyl-sn-glycerol 3-phosphate  (cytosol)
   Genes: ABTJ_RS03485 or ABTJ_RS02505

48. CDP-diacylglycerol synthetase (n-C16:0), EC 2.7.7.41
   CTP + H+ + 1,2-dihexadecanoyl-sn-glycerol 3-phosphate → CDP-1,2-dihexadecanoylglycerol + Diphosphate  (cytosol)
   Genes: ABTJ_RS07945

49. Phosphatidylglycerol synthase (n-C16:0), EC 2.7.8.5
   CDP-1,2-dihexadecanoylglycerol + Glycerol 3-phosphate → CMP + H+ + Phosphatidylglycerophosphate (dihexadecanoyl, n-C16:0)  (cytosol)
   Genes: ABTJ_RS17115

50. phosphatidylglycerol phosphate phosphatase (n-C16:0), EC 3.1.3.27
   H2O + Phosphatidylglycerophosphate (dihexadecanoyl, n-C16:0) → Phosphatidylglycerol (dihexadecanoyl, n-C16:0) + phosphate  (cytosol)
   Genes: ABTJ_RS00430

51. Phosphatidylserine syntase (n-C16:0), EC 2.7.8.8
   CDP-1,2-dihexadecanoylglycerol + L-serine → CMP + H+ + phosphatidylserine (dihexadecanoyl, n-C16:0)  (cytosol)
   Genes: ABTJ_RS02360

52. Phosphatidylserine decarboxylase (n-C16:0), EC 4.1.1.65
   H+ + phosphatidylserine (dihexadecanoyl, n-C16:0) → CO2 + phosphatidylethanolamine (dihexadecanoyl, n-C16:0)  (cytosol)
   Genes: ABTJ_RS00490

53. 1-hexadecanoyl-sn-glycerol 3-phosphate O-acyltransferase (n-C16:0), EC 2.3.1.51
   1-hexadecanoyl-sn-glycerol 3-phosphate + Palmitoyl-ACP (n-C16:0ACP) → acyl carrier protein + 1,2-dihexadecanoyl-sn-glycerol 3-phosphate  (cytosol)
   Genes: ABTJ_RS03485 or ABTJ_RS02505

54. Lysophospholipase L1 (2-acylglycerophosphotidate, n-C16:0), EC 3.1.1.5
   1-hexadecanoyl-sn-glycerol 3-phosphate + H2O → Glycerol 3-phosphate + H+ + Hexadecanoate (n-C16:0)  (cytosol)
   Genes: ABTJ_RS05730 or ABTJ_RS07115 or ABTJ_RS07395 or ABTJ_RS05940

55. glycerol-3-phosphate acyltransferase (C16:1), EC 2.3.1.15
   Glycerol 3-phosphate + cis-hexadec-9-enoyl-[acyl-carrier protein] (n-C16:1) → 1-hexadec-9-enoyl-sn-glycerol 3-phosphate + acyl carrier protein  (cytosol)
   Genes: ABTJ_RS01980

56. 1-hexadec-7-enoyl-sn-glycerol 3-phosphate O-acyltransferase (n-C16:1), EC 2.3.1.51
   1-hexadec-9-enoyl-sn-glycerol 3-phosphate + cis-hexadec-9-enoyl-[acyl-carrier protein] (n-C16:1) → acyl carrier protein + 1,2-dihexadec-9-enoyl-sn-glycerol 3-phosphate  (cytosol)
   Genes: ABTJ_RS02505 or ABTJ_RS03485

57. CDP-diacylglycerol synthetase (n-C16:1), EC 2.7.7.41
   CTP + H+ + 1,2-dihexadec-9-enoyl-sn-glycerol 3-phosphate → CDP-1,2-dihexadec-9-enoylglycerol + Diphosphate  (cytosol)
   Genes: ABTJ_RS07945

58. Phosphatidylglycerol synthase (n-C16:1), EC 2.7.8.5
   CDP-1,2-dihexadec-9-enoylglycerol + Glycerol 3-phosphate → CMP + H+ + Phosphatidylglycerophosphate (dihexadec-9-enoyl, n-C16:1)  (cytosol)
   Genes: ABTJ_RS17115

59. phosphatidylglycerol phosphate phosphatase (n-C16:1), EC 3.1.3.27
   H2O + Phosphatidylglycerophosphate (dihexadec-9-enoyl, n-C16:1) → Phosphatidylglycerol (dihexadec-9-enoyl, n-C16:1) + phosphate  (cytosol)
   Genes: ABTJ_RS00430

60. Phosphatidylserine syntase (n-C16:1), EC 2.7.8.8
   CDP-1,2-dihexadec-9-enoylglycerol + L-serine → CMP + H+ + phosphatidylserine (dihexadec-9-enoyl, n-C16:1)  (cytosol)
   Genes: ABTJ_RS02360

61. Phosphatidylserine decarboxylase (n-C16:1), EC 4.1.1.65
   H+ + phosphatidylserine (dihexadec-9-enoyl, n-C16:1) → CO2 + phosphatidylethanolamine (dihexadec-9enoyl, n-C16:1)  (cytosol)
   Genes: ABTJ_RS00490

62. Lysophospholipase L1 (2-acylglycerophosphotidate, n-C16:1), EC 3.1.1.5
   1-hexadec-9-enoyl-sn-glycerol 3-phosphate + H2O → Glycerol 3-phosphate + H+ + Hexadecenoate (n-C16:1)  (cytosol)
   Genes: ABTJ_RS05940 or ABTJ_RS05730 or ABTJ_RS07395 or ABTJ_RS07115

63. glycerol-3-phosphate acyltransferase (C18:0), EC 2.3.1.15
   Glycerol 3-phosphate + Octadecanoyl-ACP (n-C18:0ACP) → 1-octadecanoyl-sn-glycerol 3-phosphate + acyl carrier protein  (cytosol)
   Genes: ABTJ_RS01980

64. stearoyl-1-acylglycerol-3-phosphate O-acyltransferase, EC 2.3.1.51
   1-octadecanoyl-sn-glycerol 3-phosphate + Stearoyl-CoA (n-C18:0CoA) → CoA + 1,2-dioctadecanoyl-sn-glycerol 3-phosphate  (cytosol)
   Genes: ABTJ_RS03485 or ABTJ_RS02505

65. CDP-diacylglycerol synthetase (n-C18:0), EC 2.7.7.41
   CTP + H+ + 1,2-dioctadecanoyl-sn-glycerol 3-phosphate → CDP-1,2-dioctadecanoylglycerol + Diphosphate  (cytosol)
   Genes: ABTJ_RS07945

66. Phosphatidylglycerol synthase (n-C18:0), EC 2.7.8.5
   CDP-1,2-dioctadecanoylglycerol + Glycerol 3-phosphate → CMP + H+ + Phosphatidylglycerophosphate (dioctadecanoyl, n-C18:0)  (cytosol)
   Genes: ABTJ_RS17115

67. phosphatidylglycerol phosphate phosphatase (n-C18:0), EC 3.1.3.27
   H2O + Phosphatidylglycerophosphate (dioctadecanoyl, n-C18:0) → Phosphatidylglycerol (dioctadecanoyl, n-C18:0) + phosphate  (cytosol)
   Genes: ABTJ_RS00430

68. Phosphatidylserine syntase (n-C18:0), EC 2.7.8.8
   CDP-1,2-dioctadecanoylglycerol + L-serine → CMP + H+ + phosphatidylserine (dioctadecanoyl, n-C18:0)  (cytosol)
   Genes: ABTJ_RS02360

69. Phosphatidylserine decarboxylase (n-C18:0), EC 4.1.1.65
   H+ + phosphatidylserine (dioctadecanoyl, n-C18:0) → CO2 + phosphatidylethanolamine (dioctadecanoyl, n-C18:0)  (cytosol)
   Genes: ABTJ_RS00490

70. 1-octadecanoyl-sn-glycerol 3-phosphate O-acyltransferase (n-C18:0), EC 2.3.1.51
   1-octadecanoyl-sn-glycerol 3-phosphate + Octadecanoyl-ACP (n-C18:0ACP) → acyl carrier protein + 1,2-dioctadecanoyl-sn-glycerol 3-phosphate  (cytosol)
   Genes: ABTJ_RS02505 or ABTJ_RS03485

71. Lysophospholipase L1 (2-acylglycerophosphotidate, n-C18:0), EC 3.1.1.5
   1-octadecanoyl-sn-glycerol 3-phosphate + H2O → Glycerol 3-phosphate + H+ + octadecanoate (n-C18:0)  (cytosol)
   Genes: ABTJ_RS05940 or ABTJ_RS05730 or ABTJ_RS07115 or ABTJ_RS07395

72. glycerol-3-phosphate acyltransferase (C18:1), EC 2.3.1.15
   Glycerol 3-phosphate + cis-octadec-11-enoyl-[acyl-carrier protein] (n-C18:1) → 1-octadec-11-enoyl-sn-glycerol 3-phosphate + acyl carrier protein  (cytosol)
   Genes: ABTJ_RS01980

73. 1-octadec-7-enoyl-sn-glycerol 3-phosphate O-acyltransferase (n-C18:1), EC 2.3.1.51
   1-octadec-11-enoyl-sn-glycerol 3-phosphate + cis-octadec-11-enoyl-[acyl-carrier protein] (n-C18:1) → acyl carrier protein + 1,2-dioctadec-11-enoyl-sn-glycerol 3-phosphate  (cytosol)
   Genes: ABTJ_RS03485 or ABTJ_RS02505

74. CDP-diacylglycerol synthetase (n-C18:1), EC 2.7.7.41
   CTP + H+ + 1,2-dioctadec-11-enoyl-sn-glycerol 3-phosphate → CDP-1,2-dioctadec-11-enoylglycerol + Diphosphate  (cytosol)
   Genes: ABTJ_RS07945

75. Phosphatidylglycerol synthase (n-C18:1), EC 2.7.8.5
   CDP-1,2-dioctadec-11-enoylglycerol + Glycerol 3-phosphate → CMP + H+ + Phosphatidylglycerophosphate (dioctadec-11-enoyl, n-C18:1)  (cytosol)
   Genes: ABTJ_RS17115

76. phosphatidylglycerol phosphate phosphatase (n-C18:1), EC 3.1.3.27
   H2O + Phosphatidylglycerophosphate (dioctadec-11-enoyl, n-C18:1) → Phosphatidylglycerol (dioctadec-11-enoyl, n-C18:1) + phosphate  (cytosol)
   Genes: ABTJ_RS00430

77. Phosphatidylserine syntase (n-C18:1), EC 2.7.8.8
   CDP-1,2-dioctadec-11-enoylglycerol + L-serine → CMP + H+ + phosphatidylserine (dioctadec-11-enoyl, n-C18:1)  (cytosol)
   Genes: ABTJ_RS02360

78. Phosphatidylserine decarboxylase (n-C18:1), EC 4.1.1.65
   H+ + phosphatidylserine (dioctadec-11-enoyl, n-C18:1) → CO2 + phosphatidylethanolamine (dioctadec-11-enoyl, n-C18:1)  (cytosol)
   Genes: ABTJ_RS00490

79. Lysophospholipase L1 (2-acylglycerophosphotidate, n-C18:1), EC 3.1.1.5
   1-octadec-11-enoyl-sn-glycerol 3-phosphate + H2O → Glycerol 3-phosphate + H+ + octadecenoate (n-C18:1)  (cytosol)
   Genes: ABTJ_RS05940 or ABTJ_RS05730 or ABTJ_RS07115 or ABTJ_RS07395

80. anteisopentadecanoyl-glycerol-3-phosphate O-acyltransferase, EC 2.3.1.15
   fa4coa,Anteiso-C15:0 CoA Anteisopentadecanoyl-CoA + Glycerol 3-phosphate + H+ → 1-anteisopentadecanoyl-sn-glycerol 3-phosphate (12-methyl-tetradecanoyl, anteiso-C15) + CoA  (cytosol)
   Genes: ABTJ_RS01980

81. anteisopentadecanoyl-1-acylglycerol-3-phosphate O-acyltransferase, EC 2.3.1.51
   1-anteisopentadecanoyl-sn-glycerol 3-phosphate (12-methyl-tetradecanoyl, anteiso-C15) + fa4coa,Anteiso-C15:0 CoA Anteisopentadecanoyl-CoA → CoA + H+ + 1,2-dianteisopentadecanoyl-sn-glycerol 3-phosphate (12-methyl-tetradecanoyl, anteiso-C15)  (cytosol)
   Genes: ABTJ_RS02505 or ABTJ_RS03485

82. anteisopentadecanoyl-phosphatidate cytidylyltransferase, EC 2.7.7.41
   CTP + H+ + 1,2-dianteisopentadecanoyl-sn-glycerol 3-phosphate (12-methyl-tetradecanoyl, anteiso-C15) → CDP-1,2-dianteisopentadecanoylglycerol (12-methyl-tetradecanoyl, anteiso-C15) + Diphosphate  (cytosol)
   Genes: ABTJ_RS07945

83. anteisopentadecanoyl-CDPdiacylglycerolsn-glycerol-3-phosphate 3-phosphatidyltransferase, EC 2.7.8.5
   CDP-1,2-dianteisopentadecanoylglycerol (12-methyl-tetradecanoyl, anteiso-C15) + Glycerol 3-phosphate → CMP + H+ + Phosphatidylglycerophosphate (12-methyl-tetradecanoyl, anteiso-C15)  (cytosol)
   Genes: ABTJ_RS17115

84. anteisopentadecanoyl-Phosphatidylglycerophosphate phosphohydrolase, EC 3.1.3.27
   H2O + Phosphatidylglycerophosphate (12-methyl-tetradecanoyl, anteiso-C15) → Phosphatidylglycerol (12-methyl-tetradecanoyl, anteiso-C15) + phosphate  (cytosol)
   Genes: ABTJ_RS00430

85. anteisopentadecanoyl-CDPdiacylglycerol-serine O-phosphatidyltransferase, EC 2.7.8.8
   CDP-1,2-dianteisopentadecanoylglycerol (12-methyl-tetradecanoyl, anteiso-C15) + L-serine → CMP + H+ + Phosphatidylserine (12-methyl-tetradecanoyl, anteiso-C15)  (cytosol)
   Genes: ABTJ_RS02360

86. anteisopentadecanoyl-phosphatidylserine decarboxylase, EC 4.1.1.65
   H+ + Phosphatidylserine (12-methyl-tetradecanoyl, anteiso-C15) → CO2 + Phosphatidylethanolamine (12-methyl-tetradecanoyl, anteiso-C15)  (cytosol)
   Genes: ABTJ_RS00490

87. anteisoheptadecanoyl-glycerol-3-phosphate O-acyltransferase, EC 2.3.1.15
   fa12coa,Anteiso-C17:0 CoA Anteisoheptadecanoyl-CoA + Glycerol 3-phosphate → 1-anteisoheptadecanoyl-sn-glycerol 3-phosphate (14-methyl-hexadecanoyl, anteiso-C17) + CoA  (cytosol)
   Genes: ABTJ_RS01980

88. anteisoheptadecanoyl-1-acylglycerol-3-phosphate O-acyltransferase, EC 2.3.1.51
   1-anteisoheptadecanoyl-sn-glycerol 3-phosphate (14-methyl-hexadecanoyl, anteiso-C17) + fa12coa,Anteiso-C17:0 CoA Anteisoheptadecanoyl-CoA → CoA + 1,2-dianteisoheptadecanoyl-sn-glycerol 3-phosphate (14-methyl-hexadecanoyl, anteiso-C17)  (cytosol)
   Genes: ABTJ_RS02505 or ABTJ_RS03485

89. anteisoheptadecanoyl-phosphatidate cytidylyltransferase, EC 2.7.7.41
   CTP + H+ + 1,2-dianteisoheptadecanoyl-sn-glycerol 3-phosphate (14-methyl-hexadecanoyl, anteiso-C17) → CDP-1,2-dianteisoheptadecanoylglycerol (14-methyl-hexadecanoyl, anteiso-C17) + Diphosphate  (cytosol)
   Genes: ABTJ_RS07945

90. anteisoheptadecanoyl-CDPdiacylglycerolsn-glycerol-3-phosphate 3-phosphatidyltransferase, EC 2.7.8.5
   CDP-1,2-dianteisoheptadecanoylglycerol (14-methyl-hexadecanoyl, anteiso-C17) + Glycerol 3-phosphate → CMP + H+ + Phosphatidylglycerophosphate (14-methyl-hexadecanoyl, anteiso-C17)  (cytosol)
   Genes: ABTJ_RS17115

91. anteisoheptadecanoyl-Phosphatidylglycerophosphate phosphohydrolase, EC 3.1.3.27
   H2O + Phosphatidylglycerophosphate (14-methyl-hexadecanoyl, anteiso-C17) → Phosphatidylglycerol (14-methyl-hexadecanoyl, anteiso-C17) + phosphate  (cytosol)
   Genes: ABTJ_RS00430

92. anteisoheptadecanoyl-CDPdiacylglycerol-serine O-phosphatidyltransferase, EC 2.7.8.8
   CDP-1,2-dianteisoheptadecanoylglycerol (14-methyl-hexadecanoyl, anteiso-C17) + L-serine → CMP + H+ + Phosphatidylserine (14-methyl-hexadecanoyl, anteiso-C17)  (cytosol)
   Genes: ABTJ_RS02360

93. anteisoheptadecanoyl-phosphatidylserine decarboxylase, EC 4.1.1.65
   H+ + Phosphatidylserine (14-methyl-hexadecanoyl, anteiso-C17) → CO2 + Phosphatidylethanolamine (14-methyl-hexadecanoyl, anteiso-C17)  (cytosol)
   Genes: ABTJ_RS00490

94. isotetradecanoyl-glycerol-3-phosphate O-acyltransferase, EC 2.3.1.15
   Glycerol 3-phosphate + H+ + fa1coa,Iso-C14:0 CoA Isotetradecanoyl-CoA → 1-isotetradecanoyl-sn-glycerol 3-phosphate (12-methyl-tridecanoyl, iso-C14) + CoA  (cytosol)
   Genes: ABTJ_RS01980

95. isotetradecanoyl-1-acylglycerol-3-phosphate O-acyltransferase, EC 2.3.1.51
   1-isotetradecanoyl-sn-glycerol 3-phosphate (12-methyl-tridecanoyl, iso-C14) + fa1coa,Iso-C14:0 CoA Isotetradecanoyl-CoA → CoA + H+ + 1,2-diisotetradecanoyl-sn-glycerol 3-phosphate (12-methyl-tridecanoyl, iso-C14)  (cytosol)
   Genes: ABTJ_RS03485 or ABTJ_RS02505

Subsystem: Glycerophospholipid metabolism